One subsystem of GFM_MEintmetabat2297_SEED_model (celawson87/reverseEcology), a genome-scale metabolic model of an organism or community that the file does not name: 5 reactions and 5 genes.
The model file names no subsystems; reactions are grouped by the subsystem or pathway that their identifiers have in BiGG, VMH, KEGG or MetaCyc, so a group may be only a fragment of its pathway.

1. 5-methyltetrahydrofolate:NADP+ oxidoreductase, EC 1.7.99.5
   NADP + 5-Methyltetrahydrofolate ⇌ H+ + 5-10-Methylenetetrahydrofolate + NADPH  (cytosol_0)
   Genes: kb|g.236106.CDS.780

2. 5-methyltetrahydrofolate:NAD+ oxidoreductase, EC 1.5.1.20
   5-Methyltetrahydrofolate + NAD ⇌ H+ + NADH + 5-10-Methylenetetrahydrofolate  (cytosol_0)
   Genes: kb|g.236106.CDS.780

3. 5,10-methylenetetrahydrofolate:NADP+ oxidoreductase, EC 1.5.1.5
   NADP + 5-10-Methylenetetrahydrofolate ⇌ 5-10-Methenyltetrahydrofolate + NADPH  (cytosol_0)
   Genes: (kb|g.236106.CDS.828 or kb|g.236106.CDS.1307) and (kb|g.236106.CDS.828 or kb|g.236106.CDS.1307)

4. 5,10-Methenyltetrahydrofolate 5-hydrolase(decyclizing), EC 3.5.4.9
   H2O + 5-10-Methenyltetrahydrofolate ⇌ 10-Formyltetrahydrofolate + H+  (cytosol_0)
   Genes: (kb|g.236106.CDS.828 or kb|g.236106.CDS.1307) and (kb|g.236106.CDS.828 or kb|g.236106.CDS.1307)

5. 5-Formyltetrahydrofolate cyclo-ligase (ADP-forming), EC 6.3.3.2
   ATP + 5-Formyltetrahydrofolate → 5-10-Methenyltetrahydrofolate + Phosphate + ADP  (cytosol_0)
   Genes: kb|g.236106.CDS.1148 or kb|g.236106.CDS.126

Genes: kb|g.236106.CDS.780, kb|g.236106.CDS.828, kb|g.236106.CDS.1307, kb|g.236106.CDS.1148, kb|g.236106.CDS.126

Subsystem: One carbon pool by folate